Glycolysis / Gluconeogenesis - Picosynechococcus sp. PCC 73109
KEGG pathway syv00010
Organism: Picosynechococcus sp. PCC 73109 (Prokaryotes > Bacteria > Cyanobacteriota > Picosynechococcus)
Projected from a reference pathway through KEGG orthologs, so not all of it need apply to this organism.
Only part of this genome's gene assignments is listed here.
Class: Metabolism > Carbohydrate metabolism

## Glycolysis (Embden-Meyerhof pathway), glucose => pyruvate (module M00001, complete in this genome)
(1) alpha-D-Glucose => alpha-D-Glucose 6-phosphate. ATP + alpha-D-Glucose <=> ADP + alpha-D-Glucose 6-phosphate (R01786, EC 2.7.1.2). Catalysed by glucokinase: AWQ23_12150.
(2) alpha-D-Glucose 6-phosphate <=> D-Fructose 6-phosphate (R13199, EC 5.3.1.9). Catalysed by glucose-6-phosphate isomerase: pgi (AWQ23_04975).
(3) D-Fructose 6-phosphate => D-Fructose 1,6-bisphosphate. ATP + D-Fructose 6-phosphate <=> ADP + D-Fructose 1,6-bisphosphate (R00756, EC 2.7.1.11). Catalysed by ATP-dependent phosphofructokinase / diphosphate-dependent phosphofructokinase: AWQ23_00980.
(4) D-Fructose 1,6-bisphosphate <=> Glycerone phosphate + D-Glyceraldehyde 3-phosphate (R01068, EC 4.1.2.13). Catalysed by fructose-bisphosphate aldolase, class II: AWQ23_06940; fructose-bisphosphate aldolase, class I: AWQ23_00050.
(5) Glycerone phosphate <=> D-Glyceraldehyde 3-phosphate. D-Glyceraldehyde 3-phosphate <=> Glycerone phosphate (R01015, EC 5.3.1.1). Catalysed by triosephosphate isomerase (TIM): AWQ23_03140.
(6) D-Glyceraldehyde 3-phosphate <=> 3-Phospho-D-glyceroyl phosphate. D-Glyceraldehyde 3-phosphate + Orthophosphate + NAD+ <=> 3-Phospho-D-glyceroyl phosphate + NADH + H+ (R01061, EC 1.2.1.12, 1.2.1.59). Catalysed by glyceraldehyde 3-phosphate dehydrogenase (phosphorylating): AWQ23_13430; glyceraldehyde-3-phosphate dehydrogenase (NAD(P)+) (phosphorylating): AWQ23_00670. Alternatively: D-Glyceraldehyde 3-phosphate + Orthophosphate + NADP+ <=> 3-Phospho-D-glyceroyl phosphate + NADPH + H+ (R01063, EC 1.2.1.59). Catalysed by glyceraldehyde-3-phosphate dehydrogenase (NAD(P)+) (phosphorylating): AWQ23_00670.
(7) 3-Phospho-D-glyceroyl phosphate <=> 3-Phospho-D-glycerate. ATP + 3-Phospho-D-glycerate <=> ADP + 3-Phospho-D-glyceroyl phosphate (R01512, EC 2.7.2.3). Catalysed by phosphoglycerate kinase: pgk (AWQ23_08135).
(8) 3-Phospho-D-glycerate <=> 2-Phospho-D-glycerate. 2-Phospho-D-glycerate <=> 3-Phospho-D-glycerate (R01518, EC 5.4.2.12). Catalysed by 2,3-bisphosphoglycerate-independent phosphoglycerate mutase: AWQ23_11140.
(9) 2-Phospho-D-glycerate <=> Phosphoenolpyruvate. 2-Phospho-D-glycerate <=> Phosphoenolpyruvate + H2O (R00658, EC 4.2.1.11). Catalysed by enolase 1/2/3: eno (AWQ23_00500).
(10) Phosphoenolpyruvate => Pyruvate. ATP + Pyruvate <=> ADP + Phosphoenolpyruvate (R00200, EC 2.7.1.40). Catalysed by pyruvate kinase: AWQ23_08490.

## Pyruvate oxidation, pyruvate => acetyl-CoA (module M00307, complete in this genome)
(1) Pyruvate + Thiamin diphosphate => 2-(alpha-Hydroxyethyl)thiamine diphosphate. Pyruvate + Thiamin diphosphate <=> 2-(alpha-Hydroxyethyl)thiamine diphosphate + CO2 (R00014, EC 1.2.4.1). Catalysed by pyruvate dehydrogenase E1 component subunit alpha: AWQ23_01915; pyruvate dehydrogenase E1 component subunit beta: AWQ23_03435.
(2) 2-(alpha-Hydroxyethyl)thiamine diphosphate + Enzyme N6-(lipoyl)lysine <=> [Dihydrolipoyllysine-residue acetyltransferase] S-acetyldihydrolipoyllysine + Thiamin diphosphate (R03270, EC 1.2.4.1). Catalysed by pyruvate dehydrogenase E1 component subunit alpha: AWQ23_01915; pyruvate dehydrogenase E1 component subunit beta: AWQ23_03435.
(3) [Dihydrolipoyllysine-residue acetyltransferase] S-acetyldihydrolipoyllysine <=> Acetyl-CoA + Enzyme N6-(dihydrolipoyl)lysine. Acetyl-CoA + Enzyme N6-(dihydrolipoyl)lysine <=> CoA + [Dihydrolipoyllysine-residue acetyltransferase] S-acetyldihydrolipoyllysine (R02569, EC 2.3.1.12). Catalysed by pyruvate dehydrogenase E2 component (dihydrolipoyllysine-residue acetyltransferase): AWQ23_00690.
  Alternative to steps 1-3: Pyruvate => Acetyl-CoA. Pyruvate + CoA + NAD+ <=> Acetyl-CoA + CO2 + NADH + H+ (R00209, EC 1.2.1.104). Catalysed by pyruvate dehydrogenase E1 component subunit alpha: AWQ23_01915; pyruvate dehydrogenase E1 component subunit beta: AWQ23_03435; dihydrolipoyl dehydrogenase: AWQ23_05790; pyruvate dehydrogenase E2 component (dihydrolipoyllysine-residue acetyltransferase): AWQ23_00690. Alternatively: 2 Reduced ferredoxin + Acetyl-CoA + CO2 + 2 H+ <=> 2 Oxidized ferredoxin + Pyruvate + CoA (R01196, EC 1.2.7.1). Catalysed by pyruvate-ferredoxin/flavodoxin oxidoreductase: AWQ23_07400. Alternatively: Pyruvate + CoA + Oxidized flavodoxin <=> Acetyl-CoA + CO2 + Reduced flavodoxin (R10866, EC 1.2.8.1). Catalysed by pyruvate-ferredoxin/flavodoxin oxidoreductase: AWQ23_07400.
(4) Enzyme N6-(dihydrolipoyl)lysine <=> Enzyme N6-(lipoyl)lysine. Enzyme N6-(dihydrolipoyl)lysine + NAD+ <=> Enzyme N6-(lipoyl)lysine + NADH + H+ (R07618, EC 1.8.1.4). Catalysed by dihydrolipoyl dehydrogenase: AWQ23_05790.

## Further reactions
  D-Fructose 1,6-bisphosphate => D-Fructose 6-phosphate. D-Fructose 1,6-bisphosphate + H2O <=> D-Fructose 6-phosphate + Orthophosphate (R00762, EC 3.1.3.11). Catalysed by fructose-1,6-bisphosphatase I: AWQ23_01795; fructose-1,6-bisphosphatase II / sedoheptulose-1,7-bisphosphatase: AWQ23_06685.
  beta-D-Glucose => beta-D-Glucose 6-phosphate. ATP + beta-D-Glucose <=> ADP + beta-D-Glucose 6-phosphate (R01600, EC 2.7.1.2). Catalysed by glucokinase: AWQ23_12150.
  alpha-D-Glucose 6-phosphate <=> beta-D-Glucose 6-phosphate (R02739, EC 5.1.3.15, 5.3.1.9). Catalysed by glucose-6-phosphate 1-epimerase: AWQ23_02410; glucose-6-phosphate isomerase: pgi.
  alpha-D-Glucose 6-phosphate <=> beta-D-Fructose 6-phosphate (R02740, EC 5.3.1.9). Catalysed by glucose-6-phosphate isomerase: pgi.
  D-Fructose 6-phosphate <=> D-Fructose 1,6-bisphosphate. Diphosphate + D-Fructose 6-phosphate <=> Orthophosphate + D-Fructose 1,6-bisphosphate (R00764, EC 2.7.1.90). Catalysed by ATP-dependent phosphofructokinase / diphosphate-dependent phosphofructokinase: AWQ23_00980.
  Pyruvate <=> Phosphoenolpyruvate. ATP + Pyruvate + H2O <=> AMP + Phosphoenolpyruvate + Orthophosphate (R00199, EC 2.7.9.2). Catalysed by pyruvate, water dikinase: AWQ23_01410, AWQ23_01610.
  Acetate => Acetyl-CoA. ATP + Acetate + CoA <=> AMP + Diphosphate + Acetyl-CoA (R00235, EC 6.2.1.1). Catalysed by acetyl-CoA synthetase: AWQ23_09365.
  Ethanol <=> Acetaldehyde. Ethanol + NAD+ <=> Acetaldehyde + NADH + H+ (R00754, EC 1.1.1.1). Catalysed by S-(hydroxymethyl)glutathione dehydrogenase / alcohol dehydrogenase: AWQ23_04500.

## Modules complete in this genome
  Glycolysis, core module involving three-carbon compounds (M00002)
  Glycolysis (Embden-Meyerhof pathway), glucose => pyruvate (M00001)
  Pyruvate oxidation, pyruvate => acetyl-CoA (M00307)
